374_genome (pavan-kumar-s/community_modelling): NAD salvage pathway V (PNC V cycle)
Organism: an organism or community that the file does not name
7 reactions and 3 genes.

reaction | equation | compartment | EC | gene rule | PMID
rxn00105_c0: ATP:nicotinamide-nucleotide adenylyltransferase | ATP + Nicotinamide ribonucleotide ⇌ NAD + PPi | cytosol | 2.7.7.18 | NODE_1_757074_757670 | -
rxn00938_c0: Nicotinamide amidohydrolase | H2O + Nicotinamide → NH3 + Niacin | cytosol | 3.5.1.19 | - | -
rxn01265_c0: Nicotinate D-ribonucleotide:diphosphate phosphoribosyltransferase | PRPP + Niacin → PPi + Nicotinate ribonucleotide | cytosol | 6.3.4.21, 2.4.2.11 | NODE_1_640584_642029 | -
rxn02155_c0: ATP:nicotinamide-nucleotide adenylyltransferase | ATP + Nicotinate ribonucleotide ⇌ PPi + Deamido-NAD | cytosol | 2.7.7.18 | NODE_1_757074_757670 | -
rxn00138_c0: deamido-NAD+:ammonia ligase (AMP-forming) | ATP + NH3 + Deamido-NAD → 2 H+ + NAD + AMP + PPi | cytosol | 6.3.5.1 | NODE_2_319419_317533 | -
rxn00190_c0: Deamido-NAD+:L-glutamine amido-ligase (AMP-forming) | H2O + ATP + L-Glutamine + Deamido-NAD → 2 H+ + NAD + L-Glutamate + AMP + PPi | cytosol | 6.3.5.1 | NODE_2_319419_317533 | -
rxn08981_c0: nicotinic acid mononucleotide pyrophosphorylase | H2O + ATP + PRPP + Niacin → H+ + ADP + Phosphate + PPi + Nicotinate ribonucleotide | cytosol | 6.3.4.21, 2.4.2.11 | NODE_1_640584_642029 | -